Fructose and mannose metabolism in Streptococcus gallolyticus subsp gallolyticus TX20005
Subsystem of AGORA2 Streptococcus gallolyticus subsp gallolyticus TX20005, a genome-scale metabolic model of Streptococcus gallolyticus subsp gallolyticus TX20005, version 2.01. It holds 13 reactions and 25 genes.

1. Fucokinase (FK), EC 2.7.1.52
   ATP + L-fucose -> ADP + L-Fucose 1-phosphate + H+  (cytosol)
   Genes: HMPREF9352_RS06490 or pfkB

2. mannitol-1-phosphate 5-dehydrogenase (M1PD), EC 1.1.1.17
   D-Mannitol 1-phosphate + NAD+ <-> D-Fructose 6-phosphate + H+ + NADH  (cytosol)
   Genes: (FOC63_RS09260 or HMPREF9352_RS04890) or (HMPREF9352_RS04890 or FOC63_RS09260)

3. ITP:D-fructose-6-phosphate 1-phosphotransferase (ITPF6PT)
   D-Fructose 6-phosphate + ITP(3-) <-> D-Fructose 1,6-bisphosphate + H+ + IDP(3-)  (cytosol)
   Genes: HMPREF9352_RS02280

4. Mannose-6-Phosphate Isomerase (MAN6PI), EC 5.3.1.8
   D-Mannose 6-phosphate <-> D-Fructose 6-phosphate  (cytosol)
   Genes: HMPREF9352_RS00745 or FOC63_RS00115 or manA

5. UTP:D-Fructose-6-Phosphate 1-Phosphotransferase (r0191)
   D-Fructose 6-phosphate + UTP -> D-Fructose 1,6-bisphosphate + H+ + UDP  (cytosol)
   Genes: HMPREF9352_RS02280

6. Alpha-galactosidase (EC 3.2.1.22) (MANA4)
   H2O + mannotriose (beta-1,4) <-> D-Galactose + Melibiose  (cytosol)
   Genes: FOC63_RS07115 or HMPREF9352_RS02770 or FOC63_RS04995 or FOC63_RS05115 or HMPREF9352_RS00910 or HMPREF9352_RS00790

7. salicylaldehyde:NAD+ oxidoreductase (SCALDOR)
   H2O + NAD+ + Salicylaldehyde <-> 2 H+ + NADH + Salicylic acid, o-Hydroxybenzoic acid  (cytosol)
   Genes: FOC63_RS09875 or HMPREF9352_RS05485

8. xylose isomerase (XYLI2), EC 5.3.1.5
   D-glucose <-> D-Fructose  (cytosol)
   Genes: FOC63_RS09755 or (FOC63_RS03175 or HMPREF9352_RS10035)

9. Hexokinase (D-Fructose:ATP) (HEX7), EC 2.7.1.1, 2.7.1.4
   ATP + D-Fructose -> ADP + D-Fructose 6-phosphate + H+  (cytosol)
   Genes: scrK or HMPREF9352_RS08985

10. Ketohexokinase (KHK), EC 2.7.1.3
   ATP + D-Fructose -> ADP + D-Fructose 1-phosphate + H+  (cytosol)
   Genes: HMPREF9352_RS05600

11. D-Fructose 1-Phosphate D-Glyceraldehyde-3-Phosphate-Lyase (FBA2), EC 4.1.2.13
   D-Fructose 1-phosphate <-> Dihydroxyacetone phosphate + D-Glyceraldehyde  (cytosol)
   Genes: HMPREF9352_RS01220

12. Triokinase (TRIOK), EC 2.7.1.28
   ATP + D-Glyceraldehyde -> ADP + Glyceraldehyde 3-phosphate + H+  (cytosol)
   Genes: FOC63_RS00305 or HMPREF9352_RS07180

13. UTP:D-Tagatose 6-phosphate 1-phosphotransferase (r0612)
   D-Tagatose 6-phosphate + UTP <-> H+ + D-Tagatose 1,6-biphosphate + UDP  (cytosol)
   Genes: HMPREF9352_RS02280

Genes: HMPREF9352_RS01220, HMPREF9352_RS06490, pfkB, scrK, HMPREF9352_RS08985, HMPREF9352_RS02280, HMPREF9352_RS05600, FOC63_RS09260, HMPREF9352_RS04890, HMPREF9352_RS00745, FOC63_RS00115, manA, FOC63_RS07115, HMPREF9352_RS02770, FOC63_RS04995, FOC63_RS05115, HMPREF9352_RS00910, HMPREF9352_RS00790, FOC63_RS09875, HMPREF9352_RS05485, FOC63_RS00305, HMPREF9352_RS07180, FOC63_RS09755, FOC63_RS03175, HMPREF9352_RS10035